Glycine, serine and threonine metabolism in Bacteroides sp. D1
Subsystem of 556258.0 (lanl/friendlyNets), a genome-scale metabolic model of Bacteroides sp. D1. It holds 24 reactions and 24 genes.
The model file names no subsystems; reactions are grouped by the subsystem or pathway that their identifiers have in BiGG, VMH, KEGG or MetaCyc, so a group may be only a fragment of its pathway.

- ATP + L-Aspartate <=> 4-Phospho-L-aspartate + ADP in the cytosol. ATP:L-aspartate 4-phosphotransferase (EC 2.7.2.4), encoded by EEO50788.1 or EEO51832.1 or EEO52332.1.
- NADPH + H+ + 4-Phospho-L-aspartate => NADP + Phosphate + L-Aspartate4-semialdehyde in the cytosol. L-Aspartate-4-semialdehyde:NADP+ oxidoreductase (phosphorylating) (EC 1.2.1.11), encoded by EEO50473.1.
- L-Homoserine + NAD <=> NADH + H+ + L-Aspartate4-semialdehyde in the cytosol. L-Homoserine:NAD+ oxidoreductase (EC 1.1.1.3), encoded by EEO52332.1.
- NADP + L-Homoserine <=> NADPH + H+ + L-Aspartate4-semialdehyde in the cytosol. L-Homoserine:NADP+ oxidoreductase (EC 1.1.1.3), encoded by EEO52332.1.
- Glycerate + ATP => 3-Phosphoglycerate + ADP + H+ in the cytosol. ATP:(R)-glycerate 3-phosphotransferase (EC 2.7.1.31), encoded by EEO49063.2 or EEO48847.1.
- NAD + 3-Phosphoglycerate <=> 3-Phosphonooxypyruvate + NADH + H+ in the cytosol. 3-Phospho-D-glycerate:NAD+ 2-oxidoreductase (EC 1.1.1.95), encoded by EEO49747.1 or EEO49691.1.
- 2-Oxoglutarate + phosphoserine <=> L-Glutamate + 3-Phosphonooxypyruvate in the cytosol. 3-Phosphoserine:2-oxoglutarate aminotransferase (EC 2.6.1.52), encoded by EEO49746.1.
- NADP + Glycerate <=> Hydroxypyruvate + NADPH + H+ in the cytosol. D-Glycerate:NADP+ 2-oxidoreductase (EC 1.1.1.79, 1.1.1.81), encoded by EEO48585.1.
- NAD + Glycerate <=> NADH + H+ + Hydroxypyruvate in the cytosol. D-Glycerate:NAD+ 2-oxidoreductase (EC 1.1.1.26, 1.1.1.29, 1.1.1.81), encoded by EEO48585.1.
- phosphoserine + H2O => Phosphate + L-Serine in the cytosol. O-phospho-L-serine phosphohydrolase (EC 3.1.3.3), encoded by EEO52501.1.
- L-Serine => Pyruvate + NH3 in the cytosol. L-serine ammonia-lyase (EC 4.2.1.13, 4.3.1.17, 4.3.1.19), encoded by EEO52656.1 and EEO52656.1.
- H2O + Glycine + 5-10-Methylenetetrahydrofolate <=> Tetrahydrofolate + L-Serine in the cytosol. 5,10-Methylenetetrahydrofolate:glycine hydroxymethyltransferase (EC 2.1.2.1), encoded by EEO51210.1.
- L-Serine + Indoleglycerol phosphate => H2O + L-Tryptophan + Glyceraldehyde3-phosphate in the cytosol. L-serine hydro-lyase [adding 1-C-(indol-3-yl)glycerol 3-phosphate; L-tryptophan and glyceraldehyde-3-phosphate-forming] (EC 4.2.1.20), encoded by EEO52105.1 and EEO52111.1.
- Tetrahydrofolate + S-Aminomethyldihydrolipoylprotein => NH3 + 5-10-Methylenetetrahydrofolate + Dihydrolipolprotein in the cytosol. S-aminomethyldihydrolipoylprotein:(6S)-tetrahydrofolate aminomethyltransferase (ammonia-forming) (EC 2.1.2.10), encoded by EEO51828.1 and EEO52232.1.
- Dihydrolipolprotein + NAD <=> Lipoylprotein + NADH + H+ in the cytosol. dihydrolipoylprotein:NAD+ oxidoreductase (EC 1.8.1.4), encoded by EEO48706.1.
- Glycine + H+ + Lipoylprotein => S-Aminomethyldihydrolipoylprotein + CO2 in the cytosol. glycine:lipoylprotein oxidoreductase (decarboxylating and acceptor-aminomethylating) (EC 1.4.4.2), encoded by EEO49756.1.
- O-Phospho-L-homoserine + H2O => Phosphate + L-Threonine in the cytosol. O-phospho-L-homoserine phosphate-lyase (adding water;L-threonine-forming) (EC 4.2.3.1, 4.2.99.2), encoded by EEO52334.1.
- NAD + L-Threonine <=> L-2-Amino-acetoacetate + NADH + H+ in the cytosol. L-Threonine:NAD+ oxidoreductase (EC 1.1.1.103), encoded by EEO50794.1.
- L-Threonine <=> Glycine + Acetaldehyde in the cytosol. L-threonine acetaldehyde-lyase (glycine-forming) (EC 4.1.2.5), encoded by EEO52027.1.
- L-Allothreonine <=> Glycine + Acetaldehyde in the cytosol. L-Allothreonine acetaldehyde-lyase (EC 4.1.2.48, 4.1.2.49, 4.1.2.5), encoded by EEO52027.1.
- Acetyl-CoA + Glycine => CoA + L-2-Amino-acetoacetate in the cytosol. Acetyl-CoA:glycine C-acetyltransferase (EC 2.3.1.29), encoded by EEO50793.1.
- Glycine + H+ + Succinyl-CoA => CoA + CO2 + 5-Aminolevulinate in the cytosol. Succinyl-CoA:glycine C-succinyl-transferase(decarboxylating) (EC 2.3.1.37), no gene assigned.
- NAD + Choline <=> Betaine aldehyde + NADH + H+ in the cytosol. choline dehydrogenase (EC 1.1.1.1), encoded by EEO50226.1.
- H2O + (2R)-2-azaniumyl-4-{[(2R)-2-azaniumyl-2-carboxylatoethyl]sulfanyl}butanoate => NH3 + L-Cysteine + 2-Oxobutyrate in the cytosol. CYSTAGLY-RXN, no gene assigned.